One subsystem of Clostridium_innocuum_HFG2 (aitorres2/Analysis-of-Metabolic-Interactions-in-a-Synthetic-Consortium-Including-Butyrogenic-Gut-Microbes), a genome-scale metabolic model of [Clostridium] innocuum: 20 reactions and 50 genes.

reaction | equation | compartment | EC | gene rule | PMID
ATP phosphohydrolase (protein-secreting) | H2O + ATP → Phosphate + H+ + ADP | cytosol | 7.1.2.2, 3.6.3.14 | ((contig_11_110269_108311 or contig_11_158357_156654 or contig_11_156628_154865 or contig_3_63412_64335 or contig_37_17208_17930 or contig_38_11075_9549 or contig_38_12825_11353 or contig_4_11974_10949 or contig_43_277762_278463 or contig_46_109657_108569 or contig_46_77492_75837 or contig_46_197492_196551 or contig_46_170017_168932 or contig_49_18570_16855 or contig_49_16796_14955 or contig_5_157743_155956 or contig_5_159310_157817 or contig_5_5984_4869 or contig_5_109684_108962 or contig_53_142167_140470 or contig_53_140440_138608 or contig_53_201718_201071 or contig_56_115081_113558 or contig_58_133653_135173 or contig_59_74147_72627 or contig_59_76066_74360 or contig_60_1836_2609 or contig_8_65766_64795 or contig_8_70852_70085 or contig_8_66776_65985 or contig_9_171154_170420 or contig_9_176067_175387 or contig_9_83547_82804) and (contig_21_3871_5373 or contig_30_58827_60539 or contig_9_99137_97776) and (contig_21_6246_7640 or contig_30_60576_61937) and (contig_28_10311_11300 or contig_30_54408_55442) and contig_3_117968_118708 and contig_30_62039_62632 and contig_35_33180_31609 and contig_35_34801_33314 and contig_59_89031_87790 and contig_59_7203_4408) or contig_59_34768_34073 | -
ATP:2'-deoxy-5-hydroxymethylcytidine-5'-diphosphate phosphotransferase | ATP + 2'-Deoxy-5-hydroxymethylcytidine-5'-diphosphate ⇌ ADP + 2'-Deoxy-5-hydroxymethylcytidine-5'-triphosphate | cytosol | 2.7.4.6 | - | -
ATP:UDP phosphotransferase | ATP + UDP ⇌ ADP + UTP | cytosol | 2.7.4.6 | - | -
ATP:GDP phosphotransferase | ATP + GDP ⇌ ADP + GTP | cytosol | 2.7.4.6 | - | -
ATP:nucleoside-diphosphate phosphotransferase | ATP + NDP ⇌ ADP + NTP | cytosol | 2.7.4.6 | - | -
ATP:CDP phosphotransferase | ATP + CDP ⇌ ADP + CTP | cytosol | 2.7.4.6 | - | -
ATP:IDP phosphotransferase | ATP + IDP ⇌ ADP + ITP | cytosol | 2.7.4.6 | - | -
ATP:dTMP phosphotransferase | H+ + ATP + dTMP ⇌ ADP + dTDP | cytosol | 2.7.4.12, 2.7.4.13, 2.7.4.9 | contig_56_94840_95424 | -
ATP:dTDP phosphotransferase | ATP + dTDP ⇌ ADP + TTP | cytosol | 2.7.4.6 | - | -
ATP:dUMP phosphotransferase | H+ + ATP + dUMP ⇌ ADP + dUDP | cytosol | 2.7.4.12, 2.7.4.13, 2.7.4.9 | contig_56_94840_95424 | -
ATP:dUDP phosphotransferase | ATP + dUDP ⇌ ADP + dUTP | cytosol | 2.7.4.6 | - | -
ATP:dIDP phosphotransferase | ATP + dIDP ⇌ ADP + dITP | cytosol | 2.7.4.6 | - | -
ATP:dADP phosphotransferase | ATP + dADP ⇌ ADP + dATP | cytosol | 2.7.4.6 | - | -
ATP:dGDP phosphotransferase | ATP + dGDP ⇌ ADP + dGTP | cytosol | 2.7.4.6 | - | -
ATP:dCDP phosphotransferase | ATP + dCDP ⇌ ADP + dCTP | cytosol | 2.7.4.6 | - | -
2'-Deoxyadenosine 5'-diphosphate:oxidized-thioredoxin 2'-oxidoreductase | ADP + trdrd → H2O + dADP + trdox | cytosol | 1.17.4.1 | contig_46_139504_137024 and contig_46_136966_135935 | -
2'-Deoxyribonucleoside diphosphate:oxidized-thioredoxin 2'-oxidoreductase | H2O + trdox + 2'-Deoxyribonucleoside diphosphate ⇌ trdrd + Ribonucleoside diphosphate | cytosol | 1.17.4.1 | contig_46_139504_137024 and contig_46_136966_135935 | -
2'-Deoxyguanosine 5'-diphosphate:oxidized-thioredoxin 2'-oxidoreductase | GDP + trdrd → H2O + dGDP + trdox | cytosol | 1.17.4.1 | contig_46_139504_137024 and contig_46_136966_135935 | -
2'-Deoxyuridine 5'-diphosphate:oxidized-thioredoxin 2'-oxidoreductase | UDP + trdrd → H2O + dUDP + trdox | cytosol | 1.17.4.1 | contig_46_139504_137024 and contig_46_136966_135935 | -
2'-Deoxycytidine diphosphate:oxidized-thioredoxin 2'-oxidoreductase | CDP + trdrd → H2O + dCDP + trdox | cytosol | 1.17.4.1 | contig_46_139504_137024 and contig_46_136966_135935 | -

Genes: contig_11_110269_108311, contig_11_158357_156654, contig_11_156628_154865, contig_3_63412_64335, contig_37_17208_17930, contig_38_11075_9549, contig_38_12825_11353, contig_4_11974_10949, contig_43_277762_278463, contig_46_109657_108569, contig_46_77492_75837, contig_46_197492_196551, contig_46_170017_168932, contig_49_18570_16855, contig_49_16796_14955, contig_5_157743_155956, contig_5_159310_157817, contig_5_5984_4869, contig_5_109684_108962, contig_53_142167_140470, contig_53_140440_138608, contig_53_201718_201071, contig_56_115081_113558, contig_58_133653_135173, contig_59_74147_72627, contig_59_76066_74360, contig_60_1836_2609, contig_8_65766_64795, contig_8_70852_70085, contig_8_66776_65985, contig_9_171154_170420, contig_9_176067_175387, contig_9_83547_82804, contig_21_3871_5373, contig_30_58827_60539, contig_9_99137_97776, contig_21_6246_7640, contig_30_60576_61937, contig_28_10311_11300, contig_30_54408_55442, contig_3_117968_118708, contig_30_62039_62632, contig_35_33180_31609, contig_35_34801_33314, contig_59_89031_87790, contig_59_7203_4408, contig_59_34768_34073, contig_56_94840_95424, contig_46_139504_137024, contig_46_136966_135935

Subsystem: pyrimidine deoxyribonucleotides de novo biosynthesis I